AGORA2 Streptococcus agalactiae LMG 15085: Lysine metabolism
Organism: Streptococcus agalactiae LMG 15085
5 reactions and 4 genes.

- N2-Acetyl-L-aminoadipyl-delta-phosphate + NADPH → N2-Acetyl-L-aminoadipate semialdehyde + NADP+ + phosphate in the cytosol. Lysine biosynthesis AAA pathway 2/AcetylCoA to Lysine, encoded by SAG0084_RS111170 or WP_000542446.1. MetaNetX MNXR22677.
- H2O + Lysopine + NADP+ ⇌ H+ + L-lysine + NADPH + Pyruvate in the cytosol. N2-(D-1-carboxylethyl)-L-lysine:NADP+ oxidoreductase (L-lysine-forming), encoded by SAG0084_RS114290 or WP_001869147.1.
- L-Aspartate 4-semialdehyde + Pyruvate → 2,3-Dihydrodipicolinate + 2 H2O + H+ in the cytosol. dihydrodipicolinate synthase (EC 4.3.3.7), no gene assigned. MetaNetX MNXR1557.
- 2,3-Dihydrodipicolinate + H+ + NADPH → NADP+ + 2,3,4,5-Tetrahydrodipicolinate in the cytosol. dihydrodipicolinate reductase (NADPH) (EC 1.3.1.26), no gene assigned. MetaNetX MNXR1556.
- H2O + H+ + 2,3,4,5-Tetrahydrodipicolinate → L-2-Amino-6-oxopimelate in the cytosol. 2,3,4,5-Tetrahydrodipicolinate conversion to L-2-Amino-6-oxopimelate (spontaneous), no gene assigned.

Genes: SAG0084_RS111170, WP_000542446.1, SAG0084_RS114290, WP_001869147.1